The Consensus Genome-Scale Metabolic Model of Yeast (SandraCastilloPriego/CarveFungi): Valine, leucine and isoleucine metabolism
Organism: Saccharomyces cerevisiae S288C
23 reactions and 12 genes.

1. 2-aceto-2-hydroxybutanoate synthase, EC 2.2.1.6
   2-oxobutanoate + H+ + pyruvate => (S)-2-acetyl-2-hydroxybutanoate + carbon dioxide  (mitochondrion)
   Genes: (ILV6 and ILV2) or ILV2
   Evidence: PMID 8972574

2. ketol-acid reductoisomerase (2-aceto-2-hydroxybutanoate), EC 1.1.1.86
   (S)-2-acetyl-2-hydroxybutanoate + H+ + NADPH => (2R,3R)-2,3-dihydroxy-3-methylpentanoate + NADP(+)  (mitochondrion)
   Genes: ILV5
   Evidence: PMID 3027658

3. dihydroxy-acid dehydratase (2,3-dihydroxy-3-methylpentanoate), EC 4.2.1.9
   (2R,3R)-2,3-dihydroxy-3-methylpentanoate => (S)-3-methyl-2-oxopentanoate + H2O  (mitochondrion)
   Genes: ILV3
   Evidence: PMID 14576278

4. isoleucine transaminase, EC 2.6.1.42
   2-oxoglutarate + L-isoleucine <=> (S)-3-methyl-2-oxopentanoate + L-glutamate  (mitochondrion)
   Genes: BAT1
   Evidence: PMID 8798704

5. leucine transaminase, EC 2.6.1.42
   2-oxoglutarate + L-leucine <=> 4-methyl-2-oxopentanoate + L-glutamate  (mitochondrion)
   Genes: BAT1
   Evidence: PMID 8798704

6. valine transaminase, mitochondiral, EC 2.6.1.42
   2-oxoglutarate + L-valine <=> 3-methyl-2-oxobutanoate + L-glutamate  (mitochondrion)
   Genes: BAT1
   Evidence: PMID 9748245

7. 2-isopropylmalate synthase, EC 2.3.3.13
   3-methyl-2-oxobutanoate + acetyl-CoA + H2O => 2-isopropylmalate + coenzyme A + H+  (mitochondrion)
   Genes: LEU4
   Evidence: PMID 6090272

8. 2-oxo-4-methyl-3-carboxypentanoate decarboxylation, EC 2.6.1.42
   (2S)-2-isopropyl-3-oxosuccinate + H+ => 4-methyl-2-oxopentanoate + carbon dioxide  (mitochondrion)

9. 3-isopropylmalate dehydratase, EC 4.2.1.33
   (2R,3S)-3-isopropylmalate <=> 2-isopropylmaleic acid + H2O  (cytoplasm)
   Genes: LEU1
   Evidence: PMID 3071717

10. 2-isopropylmalate hydratase, EC 4.2.1.33
   2-isopropylmaleic acid + H2O <=> 2-isopropylmalate  (cytoplasm)
   Genes: LEU1
   Evidence: PMID 3071717

11. 3-isopropylmalate dehydrogenase, EC 1.1.1.85
   (2R,3S)-3-isopropylmalate + NAD => (2S)-2-isopropyl-3-oxosuccinate + H+ + NADH  (cytoplasm)
   Genes: LEU2
   Evidence: PMID 6297759

12. 2-oxo-4-methyl-3-carboxypentanoate decarboxylation, EC 2.6.1.42
   (2S)-2-isopropyl-3-oxosuccinate + H+ => 4-methyl-2-oxopentanoate + carbon dioxide  (cytoplasm)

13. leucine transaminase, EC 2.6.1.42
   2-oxoglutarate + L-leucine <=> 4-methyl-2-oxopentanoate + L-glutamate  (cytoplasm)
   Genes: BAT2
   Evidence: PMID 9748245

14. isoleucine transaminase, EC 2.6.1.42
   2-oxoglutarate + L-isoleucine <=> (S)-3-methyl-2-oxopentanoate + L-glutamate  (cytoplasm)
   Genes: BAT2
   Evidence: PMID 8798704

15. valine transaminase, EC 2.6.1.42
   2-oxoglutarate + L-valine <=> 3-methyl-2-oxobutanoate + L-glutamate  (cytoplasm)
   Genes: BAT2
   Evidence: PMID 9748245

16. 2-isopropylmalate synthase, EC 2.3.3.13
   3-methyl-2-oxobutanoate + acetyl-CoA + H2O => 2-isopropylmalate + coenzyme A + H+  (cytoplasm)
   Genes: LEU4 or LEU9
   Evidence: PMID 6090272

17. acetolactate synthase, EC 2.2.1.6
   H+ + 2 pyruvate => 2-acetyllactic acid + carbon dioxide  (mitochondrion)
   Genes: (ILV6 and ILV2) or ILV2
   Evidence: PMID 8972574

18. acetohydroxy acid isomeroreductase, EC 1.1.1.86
   2-acetyllactic acid + H+ + NADPH => (R)-2,3-dihydroxy-3-methylbutanoate + NADP(+)  (mitochondrion)
   Genes: ILV5
   Evidence: PMID 8972574

19. dihydroxy-acid dehydratase (2,3-dihydroxy-3-methylbutanoate), EC 4.2.1.9
   (R)-2,3-dihydroxy-3-methylbutanoate => 3-methyl-2-oxobutanoate + H2O  (mitochondrion)
   Genes: ILV3
   Evidence: PMID 14576278

20. 3-Hydroxy-2-methylpropanoyl-CoA hydrolase, EC 3.1.2.4
   H2O + 3-hydroxy-2-methylpropanoyl-CoA => coenzyme A + H+ + 3-hydroxy-2-methylpropanoate  (mitochondrion)
   Genes: EHD3
   Note: added after new annotation (PR #142) | rxnDirection curated (PR #227)

21. (S)-Methylmalonate semialdehyde:NAD+ oxidoreductase, EC 1.2.1.3
   H2O + NAD + (S)-Methylmalonate semialdehyde <=> 2 H+ + NADH + Methylmalonate  (cytoplasm)
   Genes: HFD1
   Note: added after new annotation (PR #142)

22. (2R,3S)-3-methylmalate:NAD+ oxidoreductase, EC 1.1.1.-, 1.1.1.85
   NAD + (2R,3S)-3-methylmalate => 2-oxobutanoate + carbon dioxide + NADH  (cytoplasm)
   Note: metabolites observed in metabolomics data (PR #156)

23. (S)-3-hydroxyisobutyryl-CoA hydrolase, EC 3.1.2.4
   H2O + 3-hydroxyisobutyryl-CoA <=> coenzyme A + H+ + 3-hydroxyisobutyrate  (mitochondrion)
   Genes: EHD3
   Note: New rxns from databases curation (PR #304)